One subsystem of GCA_003269275.1 (dienerlab/2026_strain_course), a genome-scale metabolic model of an organism or community that the file does not name: 24 reactions and 3 genes.

1. D-glucose-6-phosphate aldose-ketose-isomerase, EC 5.3.1.9
   D-glucose-6-phosphate <=> D-fructose-6-phosphate  (cytosol)
   Genes: QLTS01000006_1_68

2. ATP:D-fructose-6-phosphate 1-phosphotransferase, EC 2.7.1.11
   ATP + D-fructose-6-phosphate => H+ + ADP + D-fructose-1,6-bisphosphate  (cytosol)
   Genes: QLTS01000001_1_627

3. D-fructose-1,6-bisphosphate D-glyceraldehyde-3-phosphate-lyase (glycerone-phosphate-forming), EC 4.1.2.13
   D-fructose-1,6-bisphosphate <=> Glyceraldehyde3-phosphate + Glycerone-phosphate  (cytosol)
   Genes: QLTS01000011_1_8

4. Sedoheptulose 1,7-bisphosphate D-glyceraldehyde-3-phosphate-lyase, EC 4.1.2.13
   Sedoheptulose 1,7-bisphosphate <=> Glycerone-phosphate + D-Erythrose4-phosphate  (cytosol)
   Genes: QLTS01000011_1_8

5. D-Fructose 1-phosphate D-glyceraldehyde-3-phosphate-lyase, EC 4.1.2.13
   D-fructose-1-phosphate <=> Glycerone-phosphate + D-Glyceraldehyde  (cytosol)
   Genes: QLTS01000011_1_8

6. beta-D-fructose-1,6-bisphosphate D-glyceraldehyde-3-phosphate-lyase (glycerone-phosphate-forming), EC 4.1.2.13
   1,6-di-O-phosphonato-beta-D-fructofuranose <=> Glyceraldehyde3-phosphate + Glycerone-phosphate  (cytosol)
   Genes: QLTS01000011_1_8

7. CTP:D-fructose-6-phosphate 1-phosphotransferase, EC 2.7.1.11
   CTP + D-fructose-6-phosphate => H+ + CDP + D-fructose-1,6-bisphosphate  (cytosol)
   Genes: QLTS01000001_1_627

8. UTP:D-fructose-6-phosphate 1-phosphotransferase, EC 2.7.1.11
   UTP + D-fructose-6-phosphate => H+ + UDP + D-fructose-1,6-bisphosphate  (cytosol)
   Genes: QLTS01000001_1_627

9. ITP:D-fructose-6-phosphate 1-phosphotransferase, EC 2.7.1.11
   ITP + D-fructose-6-phosphate => H+ + IDP + D-fructose-1,6-bisphosphate  (cytosol)
   Genes: QLTS01000001_1_627

10. beta-D-Glucose 6-phosphate ketol-isomerase, EC 5.3.1.9
   beta-D-Glucose 6-phosphate <=> D-fructose-6-phosphate  (cytosol)
   Genes: QLTS01000006_1_68

11. ATP:Sedoheptulose 7-phosphate 1-phosphotransferase, EC 2.7.1.11
   ATP + Sedoheptulose7-phosphate => H+ + ADP + Sedoheptulose 1,7-bisphosphate  (cytosol)
   Genes: QLTS01000001_1_627

12. CTP:Sedoheptulose 7-phosphate 1-phosphotransferase, EC 2.7.1.11
   CTP + Sedoheptulose7-phosphate => H+ + CDP + Sedoheptulose 1,7-bisphosphate  (cytosol)
   Genes: QLTS01000001_1_627

13. UTP:Sedoheptulose 7-phosphate 1-phosphotransferase, EC 2.7.1.11
   UTP + Sedoheptulose7-phosphate => H+ + UDP + Sedoheptulose 1,7-bisphosphate  (cytosol)
   Genes: QLTS01000001_1_627

14. ITP:Sedoheptulose 7-phosphate 1-phosphotransferase, EC 2.7.1.11
   ITP + Sedoheptulose7-phosphate => H+ + IDP + Sedoheptulose 1,7-bisphosphate  (cytosol)
   Genes: QLTS01000001_1_627

15. alpha-D-Glucose 6-phosphate ketol-isomerase, EC 5.3.1.9
   D-glucose-6-phosphate <=> beta-D-Glucose 6-phosphate  (cytosol)
   Genes: QLTS01000006_1_68

16. ATP:D-tagatose-6-phosphate 1-phosphotransferase, EC 2.7.1.11
   ATP + D-Tagatose 6-phosphate => H+ + ADP + D-Tagatose 1,6-biphosphate  (cytosol)
   Genes: QLTS01000001_1_627

17. CTP:D-Tagatose 6-phosphate 1-phosphotransferase, EC 2.7.1.11
   CTP + D-Tagatose 6-phosphate => H+ + CDP + D-Tagatose 1,6-biphosphate  (cytosol)
   Genes: QLTS01000001_1_627

18. UTP:D-Tagatose 6-phosphate 1-phosphotransferase, EC 2.7.1.11
   UTP + D-Tagatose 6-phosphate => H+ + UDP + D-Tagatose 1,6-biphosphate  (cytosol)
   Genes: QLTS01000001_1_627

19. ITP:D-Tagatose 6-phosphate 1-phosphotransferase, EC 2.7.1.11
   ITP + D-Tagatose 6-phosphate => H+ + IDP + D-Tagatose 1,6-biphosphate  (cytosol)
   Genes: QLTS01000001_1_627

20. alpha-D-Glucose 6-phosphate ketol-isomerase, EC 5.3.1.9
   6-O-phosphonato-alpha-D-glucopyranose <=> 6-O-phosphonato-beta-D-fructofuranose  (cytosol)
   Genes: QLTS01000006_1_68

21. CTP:D-fructose-6-phosphate 1-phosphotransferase, EC 2.7.1.11
   CTP + 6-O-phosphonato-beta-D-fructofuranose => H+ + CDP + 1,6-di-O-phosphonato-beta-D-fructofuranose  (cytosol)
   Genes: QLTS01000001_1_627

22. UTP:D-fructose-6-phosphate 1-phosphotransferase, EC 2.7.1.11
   UTP + 6-O-phosphonato-beta-D-fructofuranose => H+ + UDP + 1,6-di-O-phosphonato-beta-D-fructofuranose  (cytosol)
   Genes: QLTS01000001_1_627

23. ITP:D-fructose-6-phosphate 1-phosphotransferase, EC 2.7.1.11
   ITP + 6-O-phosphonato-beta-D-fructofuranose => H+ + IDP + 1,6-di-O-phosphonato-beta-D-fructofuranose  (cytosol)
   Genes: QLTS01000001_1_627

24. ATP:D-fructose-6-phosphate 1-phosphotransferase, EC 2.7.1.11
   ATP + 6-O-phosphonato-beta-D-fructofuranose => H+ + ADP + 1,6-di-O-phosphonato-beta-D-fructofuranose  (cytosol)
   Genes: QLTS01000001_1_627

Genes: QLTS01000001_1_627, QLTS01000006_1_68, QLTS01000011_1_8

Subsystem: 1,3-propanediol biosynthesis (engineered)